Tepidimicrobiaceae_MAG_09__testmultiplegenomes_RAST_fbamodel_SEED_model (TheMEMOLab/SalmonMicrobialGenomeAtlas_SMGA): genome-scale metabolic model of an organism or community that the file does not name
File Tepidimicrobiaceae_MAG_09__testmultiplegenomes.RAST.fbamodel.sbml in the GitHub repository TheMEMOLab/SalmonMicrobialGenomeAtlas_SMGA.

The model has 821 reactions, 907 metabolites and 518 genes. Metabolites by compartment: cytosol_0 705, extracellular_0 202.
The model file names no subsystems; reactions are grouped by the subsystem or pathway that their identifiers have in BiGG, VMH, KEGG or MetaCyc, so a group may be only a fragment of its pathway.

Subsystems (reactions, genes):
- Reactions with no subsystem: 165, 195
- Transport: 111, 70
- Exchange and demand reactions: 103, 0
- Purine metabolism: 58, 40
- Pyrimidine metabolism: 54, 24
- Fatty acid biosynthesis: 33, 9
- Glycine, serine and threonine metabolism: 16, 21
- Porphyrin and chlorophyll metabolism: 16, 6
- Lipopolysaccharide biosynthesis: 16, 2
- Nicotinate and nicotinamide metabolism: 13, 12
- Arginine and proline metabolism: 13, 18
- Ubiquinone and other terpenoid-quinone biosynthesis: 13, 4
- Cysteine and methionine metabolism: 12, 16
- Glycolysis / Gluconeogenesis: 11, 11
- Terpenoid backbone biosynthesis: 10, 7
- Pantothenate and CoA biosynthesis: 9, 4
- One carbon pool by folate: 9, 8
- Phenylalanine, tyrosine and tryptophan biosynthesis: 9, 8
- Alanine, aspartate and glutamate metabolism: 9, 12
- Pentose phosphate pathway: 8, 9
- Lysine biosynthesis: 8, 9
- Amino sugar and nucleotide sugar metabolism: 8, 10
- Peptidoglycan biosynthesis: 7, 6
- Thiamine metabolism: 7, 5
- Valine, leucine and isoleucine degradation: 6, 4
- Nitrogen metabolism: 5, 4
- Streptomycin biosynthesis: 5, 2
- Histidine metabolism: 5, 6
- biotin biosynthesis I: 5, 3
- Methane metabolism: 4, 3
- Fructose and mannose metabolism: 3, 3
- Folate biosynthesis: 3, 5
- D-Glutamine and D-glutamate metabolism: 3, 3
- molybdenum cofactor biosynthesis: 3, 4
- Citrate cycle (TCA cycle): 2, 12
- Glycerophospholipid metabolism: 2, 1
- Riboflavin metabolism: 2, 1
- Carbon fixation in photosynthetic organisms: 2, 3
- Pyruvate metabolism: 2, 2
- Galactose metabolism: 2, 3
- Propanoate metabolism: 2, 2
- Lipoic acid metabolism: 2, 1
- Sulfur metabolism: 2, 2
- Biotin metabolism: 2, 1
- Vitamin B6 metabolism: 2, 1
- Glutathione metabolism: 2, 7
- D-Alanine metabolism: 2, 6
- Lipid A-core biosynthesis (E. coli K-12): 2, 0
- Taurine and hypotaurine metabolism: 1, 1
- superoxide radicals degradation: 1, 1
- Butanoate metabolism: 1, 2
- ATP biosynthesis: 1, 6
- sedoheptulose bisphosphate bypass: 1, 1
- methanogenesis from H2 and CO2: 1, 1
- S-adenosyl-L-methionine cycle I: 1, 1
- poly(ribitol phosphate) wall teichoic acid biosynthesis I (B. subtilis): 1, 1
- Cyanoamino acid metabolism: 1, 1
- L-lysine biosynthesis I: 1, 1
- Pentose and glucuronate interconversions: 1, 2
- Lysine degradation: 1, 0
- rubber biosynthesis: 1, 1
- glycerol degradation V: 1, 1
- Valine, leucine and isoleucine biosynthesis: 1, 0
- Tryptophan metabolism: 1, 0
- ophiobolin F biosynthesis: 1, 1
- enterobacterial common antigen biosynthesis: 1, 2
- Selenocompound metabolism: 1, 1
- 9-decynoate biosynthesis: 1, 2
- muropeptide degradation: 1, 1
- Phenylalanine metabolism: 1, 3
- thiamine diphosphate biosynthesis I (E. coli): 1, 1
- L-lysine degradation VII: 1, 0
- cytidylyl molybdenum cofactor biosynthesis: 1, 1
- prenylated FMNH2 biosynthesis: 1, 2
- pyruvate fermentation to acetate and lactate I: 1, 1
- S-methyl-5'-thioadenosine degradation III: 1, 2
- bis(tungstenpterin) cofactor biosynthesis: 1, 2
- methylerythritol phosphate pathway I: 1, 1
- UDP-N-acetyl-beta-L-fucosamine biosynthesis: 1, 1
- iron reduction and absorption: 1, 0
- superpathway of chorismate metabolism: 1, 0

Biomass reaction GramNegativeBiomass auto biomass: 0.179456 L-Serine + 0.00280616 Ca2+ + 0.352233 L-Valine + 0.00280616 CoA + 0.0250106 core oligosaccharide lipid A + 0.0472019 L-Tryptophan + 0.00280616 TPP + 0.154519 L-Phenylalanine + 0.00280616 Menaquinone 8 + 0.00280616 fe3 + 0.00280616 NADP + 0.219088 L-Glutamine + 0.0311453 Stearoylcardiolipin (B. subtilis) + 0.127801 L-Methionine + 0.0792636 L-Histidine + 0.00280616 Zn2+ + 0.00280616 2-Demethylmenaquinone 8 + 0.0250106 Peptidoglycan polymer (n subunits) + 40.1102 ATP + 0.00280616 Mn2+ + 0.200831 L-Asparagine + 0.246697 L-Arginine + 0.211073 L-Threonine + 0.0841036 CTP + 0.0908319 UTP + 0.00280616 Cl- + 0.0210546 dATP + 0.00280616 Pyridoxal phosphate + 0.0311453 phosphatidylethanolamine dioctadecanoyl + 0.00280616 Spermidine + 0.0761465 L-Cysteine + 0.200831 L-Aspartate + 0.00280616 Heme + 0.00280616 S-Adenosyl-L-methionine + 0.0250106 Bactoprenyl diphosphate + 0.00280616 K+ + 35.5403 H2O + 0.00280616 ACP + Protein biosynthesis + 0.010992 dCTP + 0.00280616 Ubiquinone-8 + 0.285438 L-Lysine + 0.00280616 Tetrahydrofolate + 0.00280616 Sulfate + 0.00280616 Mg + 0.00280616 Calomide + 0.0210546 TTP + 0.00280616 Putrescine + 0.010992 dGTP + 0.50987 Glycine + 0.00280616 NAD + 0.00280616 Riboflavin + 0.219088 L-Glutamate + DNA replication + 0.120677 L-Tyrosine + 0.00280616 Fe2+ + 0.00280616 Siroheme + 0.375389 L-Leucine + 0.241799 L-Isoleucine + 0.00280616 GSH + 0.00280616 FAD + 0.00280616 Cu2+ + RNA transcription + 0.00280616 5-Methyltetrahydrofolate + 0.00280616 BIOT + 0.427934 L-Alanine + 0.00280616 Co2+ + 0.0311453 Phosphatidylglycerol dioctadecanoyl + 0.00280616 10-Formyltetrahydrofolate + 0.00280616 UDP-N-acetylglucosamine + 0.135407 GTP + 0.00280616 FMN + 0.184355 L-Proline => 0.00280616 apo-ACP + 0.484611 PPi + 0.00280616 Cobinamide + 40 H+ + 0.00280616 Dimethylbenzimidazole + Biomass + 40 ADP + 0.0250106 Peptidoglycan polymer (n-1 subunits) + 39.9972 Phosphate